KBase model GCF_000017305.1: beta-Alanine metabolism
Organism: Kineococcus radiotolerans SRS30216 = ATCC BAA-149
5 reactions and 6 genes.
The model file names no subsystems; reactions are grouped by the subsystem or pathway that their identifiers have in BiGG, VMH, KEGG or MetaCyc, so a group may be only a fragment of its pathway.

1. 3-Oxopropanoate:NAD+ oxidoreductase (decarboxylating, CoA-acetylating), EC 1.2.1.18, 1.2.1.27
   NAD + CoA + 3-Oxopropanoate <-> NADH + CO2 + Acetyl-CoA  (cytosol)
   Genes: KRAD_RS05630
   KEGG R00705

2. L-Alanine:3-oxopropanoate aminotransferase, EC 2.6.1.18
   L-Alanine + 3-Oxopropanoate <-> Pyruvate + beta-Alanine  (cytosol)
   Genes: KRAD_RS13455
   KEGG R00907

3. 3-aminopropanal:NAD+ oxidoreductase, EC 1.2.1.-, 1.2.1.19, 1.2.1.3
   NADH + 2 H+ + beta-Alanine <-> H2O + NAD + 3-Aminopropanal  (cytosol)
   Genes: KRAD_RS17635
   KEGG R00904

4. (R)-Pantoate:beta-alanine ligase (AMP-forming), EC 6.3.2.1
   ATP + beta-Alanine + Pantoate -> PPi + AMP + 2 H+ + PAN  (cytosol)
   Genes: KRAD_RS08245
   KEGG R02473

5. 3-Hydroxypropionyl-CoA hydro-lyase, EC 4.2.1.116, 4.2.1.17
   3-Hydroxypropanoyl-CoA <-> H2O + Acrylyl-CoA  (cytosol)
   Genes: KRAD_RS16440 and KRAD_RS20985
   KEGG R03045

Genes: KRAD_RS05630, KRAD_RS13455, KRAD_RS16440, KRAD_RS20985, KRAD_RS17635, KRAD_RS08245